Folate metabolism in Escherichia coli KTE12
Subsystem of AGORA2 Escherichia coli KTE12, a genome-scale metabolic model of Escherichia coli KTE12, version 2.01. It holds 29 reactions and 33 genes.

reaction | equation | compartment | EC | gene rule | PMID
ADCS: 4-amino-4-deoxychorismate synthase | chorismate + L-glutamine → 4-amino-4-deoxychorismate + L-glutamate | cytosol | 2.6.1.85 | 1169332.3.1864_22.peg or 1169332.3.3490_21.peg | -
ADCL: 4-aminobenzoate synthase | 4-amino-4-deoxychorismate → 4-Aminobenzoate + H+ + Pyruvate | cytosol | 4.1.3.38 | 1169332.3.1091.peg | -
DHPS: dihydropteroate synthase | 2-Amino-4-hydroxy-6-hydroxymethyl-7,8-dihydropteridine + 4-Aminobenzoate → Dihydropteroate + H2O | cytosol | 2.5.1.15 | (WP_000764731.1 or WCQ_RS04150) or WP_000445253.1 | -
DHFS: dihydrofolate synthase | ATP + Dihydropteroate + L-glutamate → ADP + 7,8-Dihydrofolate + H+ + phosphate | cytosol | 6.3.2.12 | 1169332.3.2398_11_19.peg | -
DHFOR2: dihydrofolate reductase | 7,8-Dihydrofolate + NADP+ ⇌ Folate + NADPH | cytosol | 1.5.1.3 | WCQ_RS11960 or (WP_000624375.1 or WCQ_RS19940) | -
DHFR: Dihydrofolate Reductase | 7,8-Dihydrofolate + H+ + NADPH ⇌ NADP+ + 5,6,7,8-Tetrahydrofolate | cytosol | 1.5.1.3 | 1169332.3.4690_12.peg | -
5MTHFGLUNFT: 5-Formyltetrahydrofolate:L-glutamate N-formiminotransferase | 5-formyltetrahydrofolate(2-) + L-glutamate ⇌ H+ + N-Formyl-L-glutamate + 5,6,7,8-Tetrahydrofolate | cytosol | - | WP_000004454.1 or WCQ_RS03655 | -
FPGS_tm: TetrahydrofolateL-glutamate gamma-ligase (ADP-forming) | ATP + L-glutamate + 5,6,7,8-Tetrahydrofolate → ADP + H+ + phosphate + Tetrahydrofolyl-[Glu](2) | cytosol | 6.3.2.17 | 1169332.3.2398_11_19.peg | -
GLUFORT: Glutamate formiminotransferase (EC 2.1.2.5) @ Glutamate formyltransferase | 5-Formiminotetrahydrofolate + L-glutamate ⇌ N-Formimidoyl-L-glutamate + H+ + 5,6,7,8-Tetrahydrofolate | cytosol | 2.1.2.5 | WP_000004454.1 or WCQ_RS03655 | -
GLYCL: Glycine Cleavage System | Glycine + NAD+ + 5,6,7,8-Tetrahydrofolate → CO2 + 5,10-Methylenetetrahydrofolate + NADH + Ammonium | cytosol | 2.1.2.10 | WP_001028614.1 or WP_000173474.1 or WCQ_RS07370 | -
METFR: methylenetetrahydrofolate reductase NADPH2 | 5-Methyltetrahydrofolate + NADP+ ⇌ 2 H+ + 5,10-Methylenetetrahydrofolate + NADPH | cytosol | 1.5.1.20 | WCQ_RS00140 or WP_000007523.1 | -
MTHFD: Methylenetetrahydrofolate Dehydrogenase (NADP) | 5,10-Methylenetetrahydrofolate + NADP+ ⇌ 5,10-Methenyltetrahydrofolate + NADPH | cytosol | 1.5.1.5 | WCQ_RS17485 and WCQ_RS17485 | -
FOMETR: aminomethyltransferase | 5-formyltetrahydrofolate(2-) + H+ ⇌ H2O + 5,10-Methenyltetrahydrofolate | cytosol | - | WP_000173474.1 or WCQ_RS07370 or WP_001028614.1 | -
MTHFC: Methenyltetrahydrofolate Cyclohydrolase | H2O + 5,10-Methenyltetrahydrofolate ⇌ 10-Formyltetrahydrofolate + H+ | cytosol | 3.5.4.9 | WCQ_RS17485 and WCQ_RS17485 | -
FPGS7: Folylpolyglutamate Synthetase (10Fthf) | 10-Formyltetrahydrofolate + ATP + 4 L-glutamate → 10-formyltetrahydrofolate-[Glu](5) + ADP + 3 H2O + H+ + phosphate | cytosol | 6.3.2.17 | WCQ_RS08530 and WCQ_RS08530 | -
FTHFD: formyltetrahydrofolate deformylase | 10-Formyltetrahydrofolate + H2O → Formate + H+ + 5,6,7,8-Tetrahydrofolate | cytosol | 3.5.1.10 | WP_000555849.1 or WCQ_RS13755 | -
THFHL: rxn03005 | N2-Formyl-N1-(5-phospho-D-ribosyl)glycinamide + 2 H+ + 5,6,7,8-Tetrahydrofolate ⇌ N1-(5-Phospho-D-ribosyl)glycinamide + H2O + 5,10-Methenyltetrahydrofolate | cytosol | - | WP_001028614.1 or WP_000173474.1 or WCQ_RS07370 | -
FOLD3: dihydropteroate synthase | 2-Amino-4-hydroxy-6-hydroxymethyl-7,8-dihydropteridine diphosphate + 4-Aminobenzoate → Dihydropteroate + Diphosphate | cytosol | 2.5.1.15 | 1169332.3.3331.peg | -
AKP1: alkaline phosphatase (Dihydroneopterin) | 7,8-dihydroneopterin 3-triphosphate(4-) + 3 H2O → Dihydroneopterin + 2 H+ + 3 phosphate | cytosol | 3.1.3.1 | WP_001297128.1 or WCQ_RS18185 | -
DHNPA: dihydroneopterin aldolase | Dihydroneopterin → 2-Amino-4-hydroxy-6-hydroxymethyl-7,8-dihydropteridine + glycolaldehyde | cytosol | 4.1.2.25 | 1169332.3.3217_7.peg | -
HPPK: 2-amino-4-hydroxy-6-hydroxymethyldihydropteridine diphosphokinase | 2-Amino-4-hydroxy-6-hydroxymethyl-7,8-dihydropteridine + ATP → 2-Amino-4-hydroxy-6-hydroxymethyl-7,8-dihydropteridine diphosphate + AMP + H+ | cytosol | 2.7.6.3 | 1169332.3.4790.peg | -
DAPMDH: Meso-diaminopimelate D-dehydrogenase | meso-2,6-Diaminoheptanedioate + H2O + NADP+ ⇌ H+ + L-2-Amino-6-oxopimelate + NADPH + Ammonium | cytosol | 1.4.1.16 | 1169332.3.2953.peg | -
DNTPPA: Dihydroneopterin triphosphate pyrophosphatase | 7,8-dihydroneopterin 3-triphosphate(4-) + H2O → Dihydroneopterin monophosphate + H+ + Diphosphate | cytosol | 3.6.1.- | - | -
DNMPPA: Dihydroneopterin monophosphate dephosphorylase | Dihydroneopterin monophosphate + H2O → Dihydroneopterin + phosphate | cytosol | 3.6.1.- | - | -
FTHFCL: 5-Formethyltetrahydrofolate Cyclo-Ligase | 5-formyltetrahydrofolate(2-) + ATP → ADP + 5,10-Methenyltetrahydrofolate + phosphate | cytosol | 6.3.3.2 | WP_000192748.1 or WCQ_RS05490 | -
r0120: GTP 7, 8-8, 9-Dihydrolase | GTP + H2O → Formamidopyrimidine nucleoside triphosphate | cytosol | 3.5.4.16 | WCQ_RS09255 or (WCQ_RS01555 or WP_001065694.1) | -
r0775: Formamidopyrimidine Nucleoside Triphosphate 7, 8-8, 9-Dihydrolase | Formamidopyrimidine nucleoside triphosphate + H2O → 2,5-Diaminopyrimidine nucleoside triphosphate + Formate + H+ | cytosol | 3.5.4.16 | WCQ_RS09255 or (WP_001065694.1 or WCQ_RS01555) | -
r0777: GTP 7, 8-8, 9-Dihydrolase | 2,5-Diaminopyrimidine nucleoside triphosphate → 2,5-Diamino-6-(5-triphosphoryl-3,4-trihydroxy-2-oxopentyl)- amino-4-oxopyrimidine | cytosol | 3.5.4.16 | WCQ_RS09255 or (WP_001065694.1 or WCQ_RS01555) | -
r0708: 2-Amino-4-Hydroxy-6- (Erythro-1, 2, 3-Trihydroxypropyl) Dihydropteridine Triphosphate 7, 8-8, 9-Dihydrolase | 7,8-dihydroneopterin 3-triphosphate(4-) + H2O → 2,5-Diamino-6-(5-triphosphoryl-3,4-trihydroxy-2-oxopentyl)- amino-4-oxopyrimidine | cytosol | 3.5.4.16 | WCQ_RS09255 or (WCQ_RS01555 or WP_001065694.1) | -